Path2Models BMID000000141702: Phenylalanine metabolism
Organism: Neisseria gonorrhoeae (strain ATCC 700825 / FA 1090)
7 reactions and 9 genes.
The model assigns no subsystems; reactions are grouped by the KEGG pathway of their KEGG reaction, so a group may be only a fragment of its pathway. Arrows are two-way because the pipeline did not curate directions.

1. L-Phenylalanine:2-oxoglutarate aminotransferase (MNXR32168_i), EC 2.6.1.1, 2.6.1.24, 2.6.1.42, 2.6.1.5, 2.6.1.57, 2.6.1.58, 2.6.1.60, 2.6.1.7, 2.6.1.9
   2-oxoglutarate + L-phenylalanine ⇌ keto-phenylpyruvate + L-glutamate  (intracellular)
   Genes: NGO1329 or NGO1241 or NGO1452 or MetaCyc_GI2G_1243_MONOMER or MetaCyc_GI2G_1359_MONOMER

2. D-phenylalanine:acceptor oxidoreductase (deaminating) (MNXR59246_i), EC 1.4.99.1
   H2O + D-phenylalanine zwitterion + an oxidized electron acceptor ⇌ NH4(+) + keto-phenylpyruvate + AH2  (intracellular)
   Genes: NGO1808

3. L-phenylalanine:NAD+ oxidoreductase (deaminating) (MNXR7121_i), EC 1.4.1.20, 1.4.1.9
   H2O + NAD(+) + L-phenylalanine ⇌ H(+) + NADH(2-) + NH4(+) + keto-phenylpyruvate  (intracellular)
   Genes: NGO1241 or NGO1329 or NGO1452

4. Phenylethylalcohol:NAD+ oxidoreductase (MNXR15084_i), EC 1.1.1.1, 1.1.1.90
   H(+) + NADH(2-) + phenylacetaldehyde ⇌ 2-phenylethanol + NAD(+)  (intracellular)
   Genes: MetaCyc_GI2G_671_MONOMER or MetaCyc_GI2G_1349_MONOMER

5. acetaldehyde:NAD+ oxidoreductase (CoA-acetylating) (MNXR353_i), EC 1.2.1.10
   H(+) + NADH(2-) + acetyl-CoA(4-) ⇌ CoA + acetaldehyde + NAD(+)  (intracellular)
   Genes: MetaCyc_GI2G_632_MONOMER

6. L-Phenylalanine:oxygen oxidoreductase (deaminating) (MNXR10200_i), EC 1.4.3.2
   H2O + dioxygen + L-phenylalanine ⇌ NH4(+) + keto-phenylpyruvate + hydrogen peroxide  (intracellular)
   Genes: NGO1241 or NGO1329 or NGO1452

7. L-phenylalanine:pyruvate aminotransferase (MNXR8072_i), EC 2.6.1.58
   pyruvate + L-phenylalanine ⇌ keto-phenylpyruvate + L-alanine zwitterion  (intracellular)
   Genes: NGO1241 or NGO1329 or NGO1452

Genes: NGO1329, NGO1241, NGO1452, MetaCyc_GI2G_1243_MONOMER, MetaCyc_GI2G_1359_MONOMER, NGO1808, MetaCyc_GI2G_671_MONOMER, MetaCyc_GI2G_1349_MONOMER, MetaCyc_GI2G_632_MONOMER